EMBL GEMs Lactobacillus agilis La3: Murein Recycling
Organism: Lactobacillus agilis La3
4 reactions and 1 gene.
The model file names no subsystems; reactions are grouped by the subsystem or pathway that their identifiers have in BiGG, VMH, KEGG or MetaCyc, so a group may be only a fragment of its pathway.

1. D-alanine-D-alanine dipeptidase, EC 3.4.13.22
   D-Alanyl-D-alanine + H2O => 2 D-Alanine  (cytosol)
   Genes: N4597_RS08335 [WP_094130322_1]

2. Murein D,D-endopeptidase (murein4px4p) (periplasm)
   H2O + Two disacharide linked murein units, tetrapeptide corsslinked tetrapeptide (A2pm->D-ala) (middle of chain) => Two linked disacharide tetrapeptide murein units (uncrosslinked, middle of chain)  (periplasm)

3. Murein lytic transglycosylase (murein4p4p) (periplasm)
   Two linked disacharide tetrapeptide murein units (uncrosslinked, middle of chain) => 2 N-Acetyl-D-glucosamine(anhydrous)N-Acetylmuramyl-tetrapeptide  (periplasm)

4. N-Acetyl-D-glucosamine(anhydrous)N-Acetylmuramyl-tetrapeptide amidase (periplasm)
   N-Acetyl-D-glucosamine(anhydrous)N-Acetylmuramyl-tetrapeptide + H2O => L-alanine-D-glutamate-meso-2,6-diaminoheptanedioate-D-alanine + N-Acetyl-D-glucosamine(anhydrous)N-Acetylmuramic acid  (periplasm)